# 2-Oxocarboxylic acid metabolism - Streptomyces kanamyceticus
KEGG pathway ska01210
Organism: Streptomyces kanamyceticus (Prokaryotes > Bacteria > Actinomycetota > Streptomyces)
The steps and any description are KEGG's general ones. This genome's genes are matched to them by orthology.
Class: Pathway map

2-Oxocarboxylic acids, also called 2-oxo acids and alpha-keto acids, are the most elementary set of metabolites that includes pyruvate (2-oxopropanoate), 2-oxobutanoate, oxaloacetate (2-oxosuccinate) and 2-oxoglutarate. This diagram illustrates the architecture of chain extension and modification reaction modules for 2-oxocarboxylic acids. The chain extension module RM001 is a tricarboxylic pathway where acetyl-CoA derived carbon is used to extend the chain length by one. The chain modification modules RM002 (including RM032) and RM033, together with a reductive amination step (RC00006 or RC00036), generate basic and branched-chain amino acids, respectively. The modification module RM030 is used in the biosynthesis of glucosinolates, a class of plant secondary metabolites, for conversion to oxime followed by addition of thio-glucose moiety. Furthermore, the chain extension from 2-oxoadipate to 2-oxosuberate is followed by coenzyme B biosynthesis in methonogenic archaea.

## Valine/isoleucine biosynthesis, pyruvate => valine / 2-oxobutanoate => isoleucine (module M00019, complete in this genome)
1. Pyruvate => (S)-2-Acetolactate. (S)-2-Acetolactate + CO2 <=> 2 Pyruvate (R00226, EC 2.2.1.6). Catalysed by acetolactate synthase I/II/III large subunit: CP970_12750, CP970_28010, CP970_35055, CP970_35260; acetolactate synthase I/III small subunit: ilvN (CP970_12745).
2. (S)-2-Acetolactate <=> 3-Hydroxy-3-methyl-2-oxobutanoic acid (R05071, EC 1.1.1.86). Catalysed by ketol-acid reductoisomerase: ilvC (CP970_12740).
3. 3-Hydroxy-3-methyl-2-oxobutanoic acid => (R)-2,3-Dihydroxy-3-methylbutanoate. (R)-2,3-Dihydroxy-3-methylbutanoate + NADP+ <=> 3-Hydroxy-3-methyl-2-oxobutanoic acid + NADPH + H+ (R04440, EC 1.1.1.86). Catalysed by ketol-acid reductoisomerase: ilvC.
Alternative to steps 2-3: (S)-2-Acetolactate => (R)-2,3-Dihydroxy-3-methylbutanoate. (R)-2,3-Dihydroxy-3-methylbutanoate + NADP+ <=> (S)-2-Acetolactate + NADPH + H+ (R04439, EC 1.1.1.86). Catalysed by ketol-acid reductoisomerase: ilvC.
4. (R)-2,3-Dihydroxy-3-methylbutanoate => 3-Methyl-2-oxobutanoic acid. (R)-2,3-Dihydroxy-3-methylbutanoate <=> 3-Methyl-2-oxobutanoic acid + H2O (R04441, EC 4.2.1.9). Catalysed by dihydroxy-acid dehydratase: CP970_18880.
5. 3-Methyl-2-oxobutanoic acid <=> L-Valine. L-Valine + 2-Oxoglutarate <=> 3-Methyl-2-oxobutanoic acid + L-Glutamate (R01214, EC 2.6.1.42). Catalysed by branched-chain amino acid aminotransferase: CP970_12620, CP970_36105, CP970_40300.
6. New starting compound: 2-Oxobutanoate => (S)-2-Aceto-2-hydroxybutanoate. Pyruvate + 2-Oxobutanoate <=> (S)-2-Aceto-2-hydroxybutanoate + CO2 (R08648, EC 2.2.1.6). Catalysed by acetolactate synthase I/II/III large subunit: CP970_12750, CP970_28010, CP970_35055, CP970_35260; acetolactate synthase I/III small subunit: ilvN.
7. (S)-2-Aceto-2-hydroxybutanoate <=> (R)-3-Hydroxy-3-methyl-2-oxopentanoate (R05069, EC 1.1.1.86). Catalysed by ketol-acid reductoisomerase: ilvC.
8. (R)-3-Hydroxy-3-methyl-2-oxopentanoate => (R)-2,3-Dihydroxy-3-methylpentanoate. (R)-2,3-Dihydroxy-3-methylpentanoate + NADP+ <=> (R)-3-Hydroxy-3-methyl-2-oxopentanoate + NADPH + H+ (R05068, EC 1.1.1.86). Catalysed by ketol-acid reductoisomerase: ilvC.
9. (R)-2,3-Dihydroxy-3-methylpentanoate => (S)-3-Methyl-2-oxopentanoic acid. (R)-2,3-Dihydroxy-3-methylpentanoate <=> (S)-3-Methyl-2-oxopentanoic acid + H2O (R05070, EC 4.2.1.9). Catalysed by dihydroxy-acid dehydratase: CP970_18880.
10. (S)-3-Methyl-2-oxopentanoic acid <=> L-Isoleucine. L-Isoleucine + 2-Oxoglutarate <=> (S)-3-Methyl-2-oxopentanoic acid + L-Glutamate (R02199, EC 2.6.1.42). Catalysed by branched-chain amino acid aminotransferase: CP970_12620, CP970_36105, CP970_40300.

## Citrate cycle, first carbon oxidation, oxaloacetate => 2-oxoglutarate (module M00010, complete in this genome)
1. Oxaloacetate + Acetyl-CoA => Citrate. Citrate + CoA <=> Acetyl-CoA + H2O + Oxaloacetate (R00351, EC 2.3.3.1). Catalysed by citrate synthase: CP970_11090, CP970_11095, CP970_24400, CP970_28100.
2. Citrate => Isocitrate. Citrate <=> cis-Aconitate + H2O (R01325, EC 4.2.1.3). Catalysed by aconitate hydratase A / 2-methylisocitrate dehydratase: acnA (CP970_10270). Then: Isocitrate <=> cis-Aconitate + H2O (R01900, EC 4.2.1.3). Catalysed by aconitate hydratase A / 2-methylisocitrate dehydratase: acnA. Alternatively: Citrate <=> Isocitrate (R01324, EC 4.2.1.3). Catalysed by aconitate hydratase A / 2-methylisocitrate dehydratase: acnA.
3. Isocitrate => 2-Oxoglutarate. Isocitrate + NADP+ <=> Oxalosuccinate + NADPH + H+ (R01899, EC 1.1.1.42). Catalysed by isocitrate dehydrogenase: CP970_35840. Then: Oxalosuccinate <=> 2-Oxoglutarate + CO2 (R00268, EC 1.1.1.42). Catalysed by isocitrate dehydrogenase: CP970_35840. Alternatively: Isocitrate + NADP+ <=> 2-Oxoglutarate + CO2 + NADPH + H+ (R00267, EC 1.1.1.42). Catalysed by isocitrate dehydrogenase: CP970_35840.

## Ornithine biosynthesis, glutamate => ornithine (module M00028, complete in this genome)
1. L-Glutamate => N-Acetyl-L-glutamate. Acetyl-CoA + L-Glutamate <=> CoA + N-Acetyl-L-glutamate (R00259, EC 2.3.1.1). Catalysed by amino-acid N-acetyltransferase: CP970_19005; glutamate N-acetyltransferase / amino-acid N-acetyltransferase: argJ (CP970_01600), argJ (CP970_35900); N-acetylglutamate synthase: CP970_14960.
2. N-Acetyl-L-glutamate => N-Acetyl-L-glutamate 5-phosphate. ATP + N-Acetyl-L-glutamate <=> ADP + N-Acetyl-L-glutamate 5-phosphate (R02649, EC 2.7.2.8). Catalysed by acetylglutamate kinase: argB (CP970_35905).
3. N-Acetyl-L-glutamate 5-phosphate => N-Acetyl-L-glutamate 5-semialdehyde. N-Acetyl-L-glutamate 5-semialdehyde + Orthophosphate + NADP+ <=> N-Acetyl-L-glutamate 5-phosphate + NADPH + H+ (R03443, EC 1.2.1.38). Catalysed by N-acetyl-gamma-glutamyl-phosphate reductase: CP970_35895.
4. N-Acetyl-L-glutamate 5-semialdehyde => N-Acetylornithine. N-Acetylornithine + 2-Oxoglutarate <=> N-Acetyl-L-glutamate 5-semialdehyde + L-Glutamate (R02283, EC 2.6.1.11). Catalysed by acetylornithine/N-succinyldiaminopimelate aminotransferase: CP970_35910.
5. N-Acetylornithine => L-Ornithine. N-Acetylornithine + L-Glutamate <=> L-Ornithine + N-Acetyl-L-glutamate (R02282, EC 2.3.1.35). Catalysed by glutamate N-acetyltransferase / amino-acid N-acetyltransferase: argJ.

## Leucine biosynthesis, 2-oxoisovalerate => 2-oxoisocaproate (module M00432, complete in this genome)
1. 3-Methyl-2-oxobutanoic acid + Acetyl-CoA => alpha-Isopropylmalate. alpha-Isopropylmalate + CoA <=> Acetyl-CoA + 3-Methyl-2-oxobutanoic acid + H2O (R01213, EC 2.3.3.13). Catalysed by 2-isopropylmalate synthase: CP970_12575, leuA (CP970_29370).
2. alpha-Isopropylmalate => (2R,3S)-3-Isopropylmalate. alpha-Isopropylmalate <=> 2-Isopropylmaleate + H2O (R03968, EC 4.2.1.33). Catalysed by 3-isopropylmalate/(R)-2-methylmalate dehydratase large subunit: leuC (CP970_12410); 3-isopropylmalate/(R)-2-methylmalate dehydratase small subunit: leuD (CP970_12405). Then: (2R,3S)-3-Isopropylmalate <=> 2-Isopropylmaleate + H2O (R04001, EC 4.2.1.33). Catalysed by 3-isopropylmalate/(R)-2-methylmalate dehydratase large subunit: leuC; 3-isopropylmalate/(R)-2-methylmalate dehydratase small subunit: leuD.
3. (2R,3S)-3-Isopropylmalate => 4-Methyl-2-oxopentanoate. (2R,3S)-3-Isopropylmalate + NAD+ <=> (2S)-2-Isopropyl-3-oxosuccinate + NADH + H+ (R04426, EC 1.1.1.85). Catalysed by 3-isopropylmalate dehydrogenase: CP970_12625. Then: 4-Methyl-2-oxopentanoate + CO2 <=> (2S)-2-Isopropyl-3-oxosuccinate (R01652). Non-enzymatic.

## Ectoine biosynthesis, aspartate => ectoine (module M00033, complete in this genome)
1. L-Aspartate => 4-Phospho-L-aspartate. ATP + L-Aspartate <=> ADP + 4-Phospho-L-aspartate (R00480, EC 2.7.2.4). Catalysed by aspartate kinase: CP970_20200.
2. 4-Phospho-L-aspartate => L-Aspartate 4-semialdehyde. L-Aspartate 4-semialdehyde + Orthophosphate + NADP+ <=> 4-Phospho-L-aspartate + NADPH + H+ (R02291, EC 1.2.1.11). Catalysed by aspartate-semialdehyde dehydrogenase: CP970_20195, CP970_28700.
3. L-Aspartate 4-semialdehyde => L-2,4-Diaminobutanoate. L-Glutamate + L-Aspartate 4-semialdehyde <=> 2-Oxoglutarate + L-2,4-Diaminobutanoate (R06977, EC 2.6.1.76). Catalysed by diaminobutyrate-2-oxoglutarate transaminase: CP970_11345, ectB (CP970_33770).
4. L-2,4-Diaminobutanoate => N(gamma)-Acetyldiaminobutyrate. L-2,4-Diaminobutanoate + Acetyl-CoA <=> N(gamma)-Acetyldiaminobutyrate + CoA (R06978, EC 2.3.1.178). Catalysed by L-2,4-diaminobutyric acid acetyltransferase: ectA (CP970_33775).
5. N(gamma)-Acetyldiaminobutyrate => Ectoine. N(gamma)-Acetyldiaminobutyrate <=> H2O + Ectoine (R06979, EC 4.2.1.108). Catalysed by L-ectoine synthase: CP970_33765.

## Isoleucine biosynthesis, pyruvate => 2-oxobutanoate (module M00535, partly present)
1. Pyruvate => (R)-2-Methylmalate. Reaction R07399. No gene is listed for this step.
2. (R)-2-Methylmalate => 2-Methylmaleate. (R)-2-Methylmalate <=> 2-Methylmaleate + H2O (R03896, EC 4.2.1.35). Catalysed by 3-isopropylmalate/(R)-2-methylmalate dehydratase large subunit: leuC; 3-isopropylmalate/(R)-2-methylmalate dehydratase small subunit: leuD.
3. 2-Methylmaleate => D-erythro-3-Methylmalate. 2-Methylmaleate + H2O <=> D-erythro-3-Methylmalate (R03898, EC 4.2.1.35). Catalysed by 3-isopropylmalate/(R)-2-methylmalate dehydratase large subunit: leuC; 3-isopropylmalate/(R)-2-methylmalate dehydratase small subunit: leuD.
4. D-erythro-3-Methylmalate => 2-Oxobutanoate. 2-Oxobutanoate + CO2 + NADH + H+ <=> D-erythro-3-Methylmalate + NAD+ (R00994, EC 1.1.1.85). Catalysed by 3-isopropylmalate dehydrogenase: CP970_12625.

## Further reactions
2-Oxoglutarate <=> L-Glutamate. L-Alanine + 2-Oxoglutarate <=> Pyruvate + L-Glutamate (R00258, EC 2.6.1.2). Catalysed by alanine-synthesizing transaminase: CP970_01830, CP970_08135, CP970_15665.
Links 2-Oxoglutarate + L-Phenylalanine and L-Glutamate + Phenylpyruvate. L-Phenylalanine + 2-Oxoglutarate <=> Phenylpyruvate + L-Glutamate (R00694, EC 2.6.1.1). Catalysed by aspartate aminotransferase: CP970_17480.
Links 2-Oxoglutarate + L-Tyrosine and L-Glutamate + 3-(4-Hydroxyphenyl)pyruvate. L-Tyrosine + 2-Oxoglutarate <=> 3-(4-Hydroxyphenyl)pyruvate + L-Glutamate (R00734, EC 2.6.1.1). Catalysed by aspartate aminotransferase: CP970_17480.
2-Oxoglutarate => Succinyl-CoA. 2 Reduced ferredoxin + Succinyl-CoA + CO2 + 2 H+ <=> 2 Oxidized ferredoxin + 2-Oxoglutarate + CoA (R01197, EC 1.2.7.11, 1.2.7.3). Catalysed by 2-oxoglutarate/2-oxoacid ferredoxin oxidoreductase subunit alpha: CP970_17690; 2-oxoglutarate/2-oxoacid ferredoxin oxidoreductase subunit beta: CP970_17695.
2-Oxoglutarate => Succinyl-CoA. 2-Oxoglutarate + CoA + NAD+ <=> Succinyl-CoA + CO2 + NADH + H+ (R08549, EC 1.2.1.105). Catalysed by dihydrolipoyl dehydrogenase: lpdA (CP970_31745), lpdA (CP970_41240); multifunctional 2-oxoglutarate metabolism enzyme: CP970_14080.
2-Oxoadipate => Glutaryl-CoA. 2-Oxoadipate + CoA + NAD+ <=> Glutaryl-CoA + CO2 + NADH + H+ (R01933, EC 1.2.1.-). Catalysed by dihydrolipoyl dehydrogenase: lpdA.
2-Oxoadipate <=> L-2-Aminoadipate. L-2-Aminoadipate + 2-Oxoglutarate <=> 2-Oxoadipate + L-Glutamate (R01939, EC 2.6.1.39). Catalysed by 2-aminoadipate transaminase: CP970_18675.
Pyruvate => Acetyl-CoA. Pyruvate + CoA + NAD+ <=> Acetyl-CoA + CO2 + NADH + H+ (R00209, EC 1.2.1.104). Catalysed by pyruvate dehydrogenase E1 component: aceE (CP970_30250), aceE (CP970_31730), aceE (CP970_38295); dihydrolipoyl dehydrogenase: lpdA; pyruvate dehydrogenase E2 component (dihydrolipoyllysine-residue acetyltransferase): sucB (CP970_31740), CP970_33005.
Pyruvate => Acetyl-CoA. 2 Reduced ferredoxin + Acetyl-CoA + CO2 + 2 H+ <=> 2 Oxidized ferredoxin + Pyruvate + CoA (R01196, EC 1.2.7.11). Catalysed by 2-oxoglutarate/2-oxoacid ferredoxin oxidoreductase subunit alpha: CP970_17690; 2-oxoglutarate/2-oxoacid ferredoxin oxidoreductase subunit beta: CP970_17695.
3-Methyl-2-oxobutanoic acid => 2-Methylpropanoyl-CoA. 3-Methyl-2-oxobutanoic acid + CoA + NAD+ <=> 2-Methylpropanoyl-CoA + CO2 + NADH + H+ (R01210, EC 1.2.1.25). Catalysed by 2-oxoisovalerate dehydrogenase E1 component subunit alpha: pdhA (CP970_20965), pdhA (CP970_21030); 2-oxoisovalerate dehydrogenase E1 component subunit beta: CP970_20960, CP970_21025; dihydrolipoyl dehydrogenase: lpdA; 2-oxoisovalerate dehydrogenase E2 component (dihydrolipoyl transacylase): CP970_20955, CP970_21020.
2-Oxobutanoate <=> (S)-2-Aminobutanoate. (S)-2-Aminobutanoate + 2-Oxoglutarate <=> 2-Oxobutanoate + L-Glutamate (R10991, EC 2.6.1.42). Catalysed by branched-chain amino acid aminotransferase: CP970_12620, CP970_36105, CP970_40300.
(S)-3-Methyl-2-oxopentanoic acid => (S)-2-Methylbutanoyl-CoA. (S)-3-Methyl-2-oxopentanoic acid + CoA + NAD+ <=> (S)-2-Methylbutanoyl-CoA + CO2 + NADH + H+ (R03171, EC 1.2.1.25). Catalysed by 2-oxoisovalerate dehydrogenase E1 component subunit alpha: pdhA; 2-oxoisovalerate dehydrogenase E1 component subunit beta: CP970_20960, CP970_21025; dihydrolipoyl dehydrogenase: lpdA; 2-oxoisovalerate dehydrogenase E2 component (dihydrolipoyl transacylase): CP970_20955, CP970_21020.
Oxaloacetate <=> L-Aspartate. L-Aspartate + 2-Oxoglutarate <=> Oxaloacetate + L-Glutamate (R00355, EC 2.6.1.1). Catalysed by aspartate aminotransferase: CP970_17480.
alpha-Isopropylmalate => (2R,3S)-3-Isopropylmalate. (2R,3S)-3-Isopropylmalate <=> alpha-Isopropylmalate (R10170, EC 4.2.1.33). Catalysed by 3-isopropylmalate/(R)-2-methylmalate dehydratase large subunit: leuC; 3-isopropylmalate/(R)-2-methylmalate dehydratase small subunit: leuD.
(2R,3S)-3-Isopropylmalate => 4-Methyl-2-oxopentanoate. (2R,3S)-3-Isopropylmalate + NAD+ <=> 4-Methyl-2-oxopentanoate + CO2 + NADH + H+ (R10052, EC 1.1.1.85). Catalysed by 3-isopropylmalate dehydrogenase: CP970_12625.
4-Methyl-2-oxopentanoate <=> L-Leucine. L-Leucine + 2-Oxoglutarate <=> 4-Methyl-2-oxopentanoate + L-Glutamate (R01090, EC 2.6.1.42). Catalysed by branched-chain amino acid aminotransferase: CP970_12620, CP970_36105, CP970_40300.
4-Methyl-2-oxopentanoate => 3-Methylbutanoyl-CoA. 4-Methyl-2-oxopentanoate + CoA + NAD+ <=> 3-Methylbutanoyl-CoA + CO2 + NADH + H+ (R01651, EC 1.2.1.25). Catalysed by 2-oxoisovalerate dehydrogenase E1 component subunit alpha: pdhA; 2-oxoisovalerate dehydrogenase E1 component subunit beta: CP970_20960, CP970_21025; dihydrolipoyl dehydrogenase: lpdA; 2-oxoisovalerate dehydrogenase E2 component (dihydrolipoyl transacylase): CP970_20955, CP970_21020.
L-Alanine <=> Pyruvate. L-Alanine + Glyoxylate <=> Pyruvate + Glycine (R00369, EC 2.6.1.44, 2.6.1.-). Catalysed by alanine-glyoxylate transaminase / serine-glyoxylate transaminase / serine-pyruvate transaminase: CP970_39270; 2-aminoadipate transaminase: CP970_18675.
2-(2'-Methylthio)ethylmalic acid <=> 3-(2'-Methylthio)ethylmalic acid (R08620, EC 4.2.1.170). Catalysed by 3-isopropylmalate/(R)-2-methylmalate dehydratase large subunit: leuC.
Links 2-Oxo-5-methylthiopentanoic acid and Homomethionine. 2-Oxo-5-methylthiopentanoic acid + L-Amino acid <=> Homomethionine + 2-Oxo acid (R08622, EC 2.6.1.-). Catalysed by branched-chain amino acid aminotransferase: CP970_12620, CP970_36105, CP970_40300.
2-(3'-Methylthio)propylmalic acid <=> 3-(3'-Methylthio)propylmalic acid (R08624, EC 4.2.1.170). Catalysed by 3-isopropylmalate/(R)-2-methylmalate dehydratase large subunit: leuC.
Links 2-Oxo-6-methylthiohexanoic acid and Dihomomethionine. 2-Oxo-6-methylthiohexanoic acid + L-Amino acid <=> Dihomomethionine + 2-Oxo acid (R08626, EC 2.6.1.-). Catalysed by branched-chain amino acid aminotransferase: CP970_12620, CP970_36105, CP970_40300.
2-(4'-Methylthio)butylmalic acid <=> 3-(4'-Methylthio)butylmalic acid (R08628, EC 4.2.1.170). Catalysed by 3-isopropylmalate/(R)-2-methylmalate dehydratase large subunit: leuC.
2-(5'-Methylthio)pentylmalic acid <=> 3-(5'-Methylthio)pentylmalic acid (R08634, EC 4.2.1.170). Catalysed by 3-isopropylmalate/(R)-2-methylmalate dehydratase large subunit: leuC.
2-(6'-Methylthio)hexylmalic acid <=> 3-(6'-Methylthio)hexylmalic acid (R08641, EC 4.2.1.170). Catalysed by 3-isopropylmalate/(R)-2-methylmalate dehydratase large subunit: leuC.
2-(7'-Methylthio)heptylmalic acid <=> 3-(7'-Methylthio)heptylmalic acid (R08645, EC 4.2.1.170). Catalysed by 3-isopropylmalate/(R)-2-methylmalate dehydratase large subunit: leuC.

## Modules complete in this genome
Valine/isoleucine biosynthesis, pyruvate => valine / 2-oxobutanoate => isoleucine (M00019)
Ornithine biosynthesis, glutamate => ornithine (M00028)
Ectoine biosynthesis, aspartate => ectoine (M00033)
Citrate cycle, first carbon oxidation, oxaloacetate => 2-oxoglutarate (M00010)
Citrate cycle, second carbon oxidation, 2-oxoglutarate => oxaloacetate (M00011)
Leucine biosynthesis, 2-oxoisovalerate => 2-oxoisocaproate (M00432)
Pyruvate oxidation, pyruvate => acetyl-CoA (M00307)

## Related pathways
Citrate cycle (TCA cycle); Arginine biosynthesis; Alanine, aspartate and glutamate metabolism; Glycine, serine and threonine metabolism; Cysteine and methionine metabolism; Valine, leucine and isoleucine biosynthesis; Lysine biosynthesis; Lysine degradation; Pyruvate metabolism; Propanoate metabolism; Methane metabolism
